One subsystem of AGORA 1.03 Abiotrophia defectiva ATCC 49176, a genome-scale metabolic model of Abiotrophia defectiva ATCC 49176: 23 reactions and 11 genes.

1. dihydroxy-acid dehydratase (2,3-dihydroxy-3-methylbutanoate), EC 4.2.1.9
   (R)-2,3-Dihydroxy-3-methylbutanoate -> 3-methyl-2-oxobutanoate + H2O  (cytosol)
   Genes: 592010.4.peg.1531

2. 3-methyl-2-oxobutanoate synthase
   3-Carboxy-3-hydroxy-4-methylpentanoate + CoA + H+ <-> 3-methyl-2-oxobutanoate + Acetyl-CoA + H2O  (cytosol)
   Genes: 592010.4.peg.3008

3. 2-oxoisovalerate dehydrogenase (acylating; 3-methyl-2-oxobutanoate), EC 1.2.1.25
   3-methyl-2-oxobutanoate + CoA + NAD+ -> CO2 + isobutyryl-CoA(4-) + NADH  (cytosol)

4. Valine Transaminase, EC 2.6.1.42, 2.6.1.6
   2-Oxoglutarate + L-valine <-> 3-methyl-2-oxobutanoate + L-glutamate(1-)  (cytosol)
   Genes: 592010.4.peg.1369

5. Isoleucine Transaminase, EC 2.6.1.42
   2-Oxoglutarate + L-isoleucine <-> 3-methyl-2-oxopentanoate + L-glutamate(1-)  (cytosol)
   Genes: 592010.4.peg.1369

6. 2-oxoisovalerate dehydrogenase (acylating; 3-methyl-2-oxopentanoate), EC 1.2.1, 1.2.1.25
   3-methyl-2-oxopentanoate + CoA + NAD+ -> 2-methylbutanoyl-CoA(4-) + CO2 + NADH  (cytosol)

7. Leucine Transaminase, EC 2.6.1.42, 2.6.1.6, 2.6.1.67
   2-Oxoglutarate + L-leucine <-> 4-methyl-2-oxopentanoate + L-glutamate(1-)  (cytosol)
   Genes: 592010.4.peg.1369

8. 2-oxoisovalerate dehydrogenase (acylating; 4-methyl-2-oxopentaoate), EC 1.2.1, 1.2.1.25
   4-methyl-2-oxopentanoate + CoA + NAD+ <-> CO2 + Isovaleryl-CoA + NADH  (cytosol)

9. 3 hydroxyisobutyrate dehydrogenase
   3-hydroxy-2-methylpropanoate + NAD+ -> 2-methyl-3-oxopropanoate + H+ + NADH  (cytosol)
   Genes: 592010.4.peg.1370

10. 3-isopropylmalate dehydrogenase (EC 1.1.1.85)
   3-Carboxy-2-hydroxy-4-methylpentanoate + NAD+ <-> 3-Carboxy-4-methyl-2-oxopentanoate + H+ + NADH  (cytosol)
   Genes: 592010.4.peg.1530

11. 3-isopropylmalate dehydratase, EC 4.2.1.33
   3-Carboxy-2-hydroxy-4-methylpentanoate <-> 2-Isopropylmaleate + H2O  (cytosol)
   Genes: 592010.4.peg.964 or 592010.4.peg.965

12. 2-isopropylmalate hydratase, EC 4.2.1.33
   2-Isopropylmaleate + H2O <-> 3-Carboxy-3-hydroxy-4-methylpentanoate  (cytosol)
   Genes: 592010.4.peg.964 and 592010.4.peg.965

13. ketol-acid reductoisomerase (2,3-dihydroxy-3-methylbutanoate), EC 1.1.1.383, 1.1.1.86
   (R)-2,3-Dihydroxy-3-methylbutanoate + NADP+ <-> (S)-2-Acetolactate + H+ + NADPH  (cytosol)
   Genes: 592010.4.peg.2603

14. 2-Acetolactate pyruvate-lyase (carboxylating), EC 2.2.1.6
   (S)-2-Acetolactate + Thiamine diphosphate <-> Hydroxy ethyl Thiamin diphosphate + pyruvate  (cytosol)
   Genes: 592010.4.peg.1532 or 592010.4.peg.2604

15. (S)-2-Aceto-2-hydroxybutanoate pyruvate-lyase (carboxylating)
   2-Oxobutanoate + Hydroxy ethyl Thiamin diphosphate <-> (S)-2-Aceto-2-hydroxybutanoate + Thiamine diphosphate  (cytosol)
   Genes: 592010.4.peg.1532 or 592010.4.peg.2604

16. (S)-2-Aceto-2-hydroxybutanoate isomerase
   (S)-2-Aceto-2-hydroxybutanoate <-> (R)-3-Hydroxy-3-methyl-2-oxopentanoate  (cytosol)
   Genes: 592010.4.peg.2603

17. (R)-2,3-Dihydroxy-3-methylpentanoate:NADP+ oxidoreductase
   (R)-2,3-Dihydroxy-3-methylpentanoate + NADP+ <-> (R)-3-Hydroxy-3-methyl-2-oxopentanoate + H+ + NADPH  (cytosol)
   Genes: 592010.4.peg.2603

18. ketol-acid reductoisomerase (2-Acetolactate), EC 1.1.1.86
   (S)-2-Aceto-2-hydroxybutanoate + H+ + NADPH <-> (R)-2,3-Dihydroxy-3-methylpentanoate + NADP+  (cytosol)
   Genes: 592010.4.peg.2603

19. Dihydroxy-acid dehydratase (2,3-dihydroxy-3-methylpentanoate), EC 4.2.1.9
   (R)-2,3-Dihydroxy-3-methylpentanoate -> 3-methyl-2-oxopentanoate + H2O  (cytosol)
   Genes: 592010.4.peg.1531

20. pyruvatethiamin diphosphate acetaldehydetransferase
   H+ + pyruvate + Thiamine diphosphate -> CO2 + Hydroxy ethyl Thiamin diphosphate  (cytosol)
   Genes: 592010.4.peg.1532 or 592010.4.peg.2604

21. (S)-2-Acetolactate isomerase
   (S)-2-Acetolactate <-> 2-Oxo-3-hydroxyisovalerate  (cytosol)
   Genes: 592010.4.peg.2603

22. ketol-acid reductoisomerase (2,3-dihydroxy-3-methylbutanoate)
   (R)-2,3-Dihydroxy-3-methylbutanoate + NADP+ <-> 2-Oxo-3-hydroxyisovalerate + H+ + NADPH  (cytosol)
   Genes: 592010.4.peg.2603

23. Methylcrotonyl-CoA carboxylase
   3-methylbut-2-enoyl-CoA(4-) + ATP + Bicarbonate <-> trans-3-methylglutaconyl-CoA(5-) + ADP + H+ + phosphate  (cytosol)
   Genes: 592010.4.peg.235

Genes: 592010.4.peg.2603, 592010.4.peg.3008, 592010.4.peg.1532, 592010.4.peg.2604, 592010.4.peg.1531, 592010.4.peg.1370, 592010.4.peg.1369, 592010.4.peg.1530, 592010.4.peg.964, 592010.4.peg.965, 592010.4.peg.235

Subsystem: Valine, leucine, and isoleucine metabolism